Metabolic pathways - Nitrosomonas europaea (part 6 of 6)
KEGG pathway neu01100
Organism: Nitrosomonas europaea (Prokaryotes > Bacteria > Betaproteobacteria > Nitrosomonas)
Genes are placed on KEGG's reference pathway by orthology. The organism may not use every step.

Further reactions
* Undecaprenyl-diphospho-N-acetylmuramoyl-L-alanyl-D-glutamyl-meso-2,6-diaminopimeloyl-D-alanyl-D-alanine <=> Undecaprenyl-diphospho-N-acetylmuramoyl-(N-acetylglucosamine)-L-alanyl-D-glutamyl-meso-2,6-diaminopimeloyl-D-alanyl-D-alanine. Undecaprenyl-diphospho-N-acetylmuramoyl-L-alanyl-D-glutamyl-meso-2,6-diaminopimeloyl-D-alanyl-D-alanine + UDP-N-acetyl-alpha-D-glucosamine <=> Undecaprenyl-diphospho-N-acetylmuramoyl-(N-acetylglucosamine)-L-alanyl-D-glutamyl-meso-2,6-diaminopimeloyl-D-alanyl-D-alanine + UDP (R05032, EC 2.4.1.227). Catalysed by UDP-N-acetylglucosamine--N-acetylmuramyl-(pentapeptide) pyrophosphoryl-undecaprenol N-acetylglucosamine transferase: murG (NE0991).
* UDP-glucose <=> Sucrose. UDP-glucose + D-Fructose <=> UDP + Sucrose (R00806, EC 2.4.1.13). Catalysed by sucrose synthase: ss2 (NE1214).
* 5-Dehydro-4-deoxy-D-glucarate <=> 2-Hydroxy-3-oxopropanoate. 5-Dehydro-4-deoxy-D-glucarate <=> Pyruvate + 2-Hydroxy-3-oxopropanoate (R02754, EC 4.1.2.20). Catalysed by 2-dehydro-3-deoxyglucarate aldolase: hpaI2.
* O-Succinyl-L-homoserine <=> L-Homocysteine. O-Succinyl-L-homoserine + Hydrogen sulfide <=> L-Homocysteine + Succinate (R01288, EC 2.5.1.-). Catalysed by O-succinylhomoserine sulfhydrylase: metZ (NE0700).
* 3-Hydroxyanthranilate <=> Cinnavalininate. 2 3-Hydroxyanthranilate + 4 Oxygen <=> Cinnavalininate + 2 Superoxide + 2 Hydrogen peroxide + 2 H+ (R02670, EC 1.11.1.6). Catalysed by catalase: katA.
* Nicotinate D-ribonucleotide <=> Nicotinate D-ribonucleoside. Nicotinate D-ribonucleotide + H2O <=> Nicotinate D-ribonucleoside + Orthophosphate (R03346, EC 3.1.3.5). Catalysed by 5'/3'-nucleotidase: surE.
* NAD+ <=> NADP+. ATP + NAD+ <=> ADP + NADP+ (R00104, EC 2.7.1.23). Catalysed by NAD+ kinase: NE1478.
* NAD+ <=> NADP+. NADPH + NAD+ + H+ <=> NADP+ + NADH + H+ (R13176, EC 7.1.1.1). Catalysed by proton-translocating NAD(P)+ transhydrogenase subunit alpha: pntAa (NE0859), pntAb2 (NE0860); proton-translocating NAD(P)+ transhydrogenase subunit beta: pntB (NE0861).
* dGDP <=> dGTP. dGTP + Pyruvate <=> dGDP + Phosphoenolpyruvate (R01858, EC 2.7.1.40). Catalysed by pyruvate kinase: pykA1.
* dGDP <=> dGMP. ATP + dGMP <=> ADP + dGDP (R02090, EC 2.7.4.8). Catalysed by guanylate kinase: gmk.
* dCDP <=> dCMP. ATP + dCMP <=> ADP + dCDP (R01665, EC 2.7.4.25). Catalysed by CMP/dCMP kinase: cmk.
* L-Alanine <=> Pyruvate. L-Alanine + NAD+ + H2O <=> Pyruvate + Ammonia + NADH + H+ (R00396, EC 1.4.1.1). Catalysed by alanine dehydrogenase: NE0022.
* L-Alanine <=> D-Alanine (R00401, EC 5.1.1.1). Catalysed by alanine racemase: dadX (NE1417).
* D-Arginine <=> 5-Guanidino-2-oxopentanoate. D-Arginine + 2-Oxo acid <=> 5-Guanidino-2-oxopentanoate + D-Amino acid (R02924, EC 2.6.1.21). Catalysed by D-alanine transaminase: NE1486.
* Indole <=> L-Tryptophan. L-Serine + Indole <=> L-Tryptophan + H2O (R00674, EC 4.2.1.20). Catalysed by tryptophan synthase alpha chain: trpA; tryptophan synthase beta chain: trpB.
* dTTP <=> dTMP. dTTP + H2O <=> dTMP + Diphosphate (R11323, EC 3.6.1.-). Catalysed by nucleoside triphosphate pyrophosphatase: NE0356.
* Thymidine <=> dTMP. dTMP + H2O <=> Thymidine + Orthophosphate (R01569, EC 3.1.3.5). Catalysed by 5'/3'-nucleotidase: surE.
* 7,8-Diaminononanoate <=> 8-Amino-7-(carboxyamino)nonanoate. 7,8-Diaminononanoate + CO2 <=> 8-Amino-7-(carboxyamino)nonanoate (R12933, EC 6.3.3.3). Catalysed by dethiobiotin synthetase: bioD.
* 3-Hydroxypimeloyl-CoA <=> 3-Oxopimeloyl-CoA. 3-Hydroxypimeloyl-CoA + NAD+ <=> 3-Oxopimeloyl-CoA + NADH + H+ (R05305, EC 1.1.1.35). Catalysed by 3-hydroxyacyl-CoA dehydrogenase: NE1528.
* 3-Oxopimeloyl-CoA <=> Glutaryl-CoA. 3-Oxopimeloyl-CoA + CoA <=> Glutaryl-CoA + Acetyl-CoA (R05586, EC 2.3.1.16). Catalysed by acetyl-CoA acyltransferase: NE1527.
* Biotin <=> Biotinyl-5'-AMP. ATP + Biotin <=> Diphosphate + Biotinyl-5'-AMP (R01074, EC 6.3.4.15). Catalysed by BirA family transcriptional regulator, biotin operon repressor / biotin---[acetyl-CoA-carboxylase] ligase: birA (NE2460).
* Biotinyl-5'-AMP <=> Holo-[carboxylase]. Biotinyl-5'-AMP + Apo-[carboxylase] <=> AMP + Holo-[carboxylase] (R05145, EC 6.3.4.15). Catalysed by BirA family transcriptional regulator, biotin operon repressor / biotin---[acetyl-CoA-carboxylase] ligase: birA.
* Urea <=> Urea-1-carboxylate. ATP + Urea + HCO3- <=> ADP + Orthophosphate + Urea-1-carboxylate (R00774, EC 6.3.4.6). Catalysed by urea/guanidine carboxylase: NE2416, NE2420.
* HCO3- <=> CO2. HCO3- + H+ <=> CO2 + H2O (R10092, EC 4.2.1.1). Catalysed by carbonic anhydrase: NE1926; carbonic anhydrase: cah (NE0606).
* Maltose <=> D-Glucose. Amylose + n D-Glucose <=> n Maltose (R05196, EC 2.4.1.25). Catalysed by 4-alpha-glucanotransferase: amyA.
* 7,8-Dihydrobiopterin <=> Biopterin. 7,8-Dihydrobiopterin + NADP+ <=> Biopterin + NADPH + H+ (R12644, EC 1.5.1.33). Catalysed by pteridine reductase: NE1165.
* Tetrahydrobiopterin <=> Biopterin. Tetrahydrobiopterin + 2 NADP+ <=> Biopterin + 2 NADPH + 2 H+ (R01812, EC 1.5.1.33). Catalysed by pteridine reductase: NE1165.
* 4a-Hydroxytetrahydrobiopterin <=> Dihydrobiopterin. 4a-Hydroxytetrahydrobiopterin <=> Dihydrobiopterin + H2O (R04734, EC 4.2.1.96). Catalysed by 4a-hydroxytetrahydrobiopterin dehydratase: NE0077.
* Tetrahydrobiopterin <=> 7,8-Dihydrobiopterin. Tetrahydrobiopterin + NADP+ <=> 7,8-Dihydrobiopterin + NADPH + H+ (R11765, EC 1.5.1.3, 1.5.1.33). Catalysed by dihydrofolate reductase: dfrA; pteridine reductase: NE1165.
* O-Acetyl-L-serine <=> S-Sulfo-L-cysteine. O-Acetyl-L-serine + Thiosulfate <=> S-Sulfo-L-cysteine + Acetate (R03132, EC 2.5.1.144). Catalysed by S-sulfo-L-cysteine synthase (O-acetyl-L-serine-dependent): cysM (NE1443).
* 3-Dehydrosphinganine <=> Oxidized ceramide. 3-Dehydrosphinganine + Acyl-CoA <=> Oxidized ceramide + CoA (R13552, EC 2.3.1.-). Catalysed by bacterial ceramide synthase: NE0799.
* Reduced FMN <=> Prenylated FMNH2. Dimethylallyl phosphate + Reduced FMN <=> Prenylated FMNH2 + Orthophosphate (R11225, EC 2.5.1.129). Catalysed by flavin prenyltransferase: NE0058.
* S-(Hydroxymethyl)glutathione <=> S-Formylglutathione. S-(Hydroxymethyl)glutathione + NAD+ <=> S-Formylglutathione + NADH + H+ (R06983, EC 1.1.1.284). Catalysed by S-(hydroxymethyl)glutathione dehydrogenase / alcohol dehydrogenase: adhC1.
* S-Formylglutathione <=> Formate. S-Formylglutathione + H2O <=> Formate + Glutathione (R00527, EC 3.1.2.12). Catalysed by S-formylglutathione hydrolase: NE0908.
* Propanoate <=> Propanoyl-CoA. ATP + Propanoate + CoA <=> AMP + Diphosphate + Propanoyl-CoA (R00925, EC 6.2.1.1). Catalysed by acetyl-CoA synthetase: NE2341.
* Propanoate <=> Propanoyl phosphate. ATP + Propanoate <=> ADP + Propanoyl phosphate (R01353, EC 2.7.2.1). Catalysed by acetate kinase: ackA2.
* D-Tagatose 6-phosphate <=> D-Tagatose 1,6-bisphosphate. D-Tagatose 6-phosphate + ATP <=> D-Tagatose 1,6-bisphosphate + ADP (R03236, EC 2.7.1.11). Catalysed by ATP-dependent phosphofructokinase / diphosphate-dependent phosphofructokinase: NE1934.
* myo-Inositol 4-phosphate <=> myo-Inositol. myo-Inositol 4-phosphate + H2O <=> myo-Inositol + Orthophosphate (R01186, EC 3.1.3.25). Catalysed by myo-inositol-1(or 4)-monophosphatase: NE0781, suhB.
* 3,4-Dihydroxymandelaldehyde <=> 3,4-Dihydroxyphenylethyleneglycol. 3,4-Dihydroxyphenylethyleneglycol + NAD+ <=> 3,4-Dihydroxymandelaldehyde + NADH + H+ (R04880, EC 1.1.1.1). Catalysed by S-(hydroxymethyl)glutathione dehydrogenase / alcohol dehydrogenase: adhC1.
* sn-Glycerol 3-phosphate <=> Glycerone phosphate. sn-Glycerol 3-phosphate + NAD+ <=> Glycerone phosphate + NADH + H+ (R00842, EC 1.1.1.94). Catalysed by glycerol-3-phosphate dehydrogenase (NAD(P)+): gpsA (NE2208).
* sn-Glycerol 3-phosphate <=> Glycerone phosphate. sn-Glycerol 3-phosphate + NADP+ <=> Glycerone phosphate + NADPH + H+ (R00844, EC 1.1.1.94). Catalysed by glycerol-3-phosphate dehydrogenase (NAD(P)+): gpsA.
* sn-Glycerol 3-phosphate <=> Glycerone phosphate. sn-Glycerol 3-phosphate + FAD <=> Glycerone phosphate + FADH2 (R00848, EC 1.1.5.3). Catalysed by glycerol-3-phosphate dehydrogenase: eryB (NE0370).
* sn-Glycerol 3-phosphate <=> 1-Acyl-sn-glycerol 3-phosphate. Acyl phosphate + sn-Glycerol 3-phosphate <=> 1-Acyl-sn-glycerol 3-phosphate + Orthophosphate (R12241, EC 2.3.1.275). Catalysed by acyl phosphate:glycerol-3-phosphate acyltransferase: NE0224.
* 1,2-Diacyl-sn-glycerol <=> Phosphatidate. ATP + 1,2-Diacyl-sn-glycerol <=> ADP + Phosphatidate (R02240, EC 2.7.1.107). Catalysed by diacylglycerol kinase (ATP): NE0804.
* CDP-diacylglycerol <=> Phosphatidylglycerophosphate. CDP-diacylglycerol + sn-Glycerol 3-phosphate <=> CMP + Phosphatidylglycerophosphate (R01801, EC 2.7.8.5). Catalysed by CDP-diacylglycerol---glycerol-3-phosphate 3-phosphatidyltransferase: pgsA (NE2127).
* Phosphatidylglycerophosphate <=> Phosphatidylglycerol. Phosphatidylglycerophosphate + H2O <=> Phosphatidylglycerol + Orthophosphate (R02029, EC 3.1.3.27). Catalysed by phosphatidylglycerophosphatase A: pgpA (NE2560).
* Cardiolipin <=> Phosphatidylglycerol. 2 Phosphatidylglycerol <=> Cardiolipin + Glycerol (R07390, EC 2.7.8.-). Catalysed by cardiolipin synthase A/B: NE0068.
* D-Glucose 6-phosphate <=> D-Glucose. ATP + D-Glucose <=> ADP + D-Glucose 6-phosphate (R00299, EC 2.7.1.2). Catalysed by glucokinase: NE1694.
* D-Glucose 6-phosphate <=> D-Fructose 6-phosphate (R00771, EC 5.3.1.9). Catalysed by glucose-6-phosphate isomerase: pgi.
* D-Ornithine <=> 5-Amino-2-oxopentanoic acid. D-Ornithine + 2-Oxo acid <=> 5-Amino-2-oxopentanoic acid + D-Amino acid (R02459, EC 2.6.1.21). Catalysed by D-alanine transaminase: NE1486.
* Glutathione <=> Cys-Gly. Glutathione + H2O <=> Cys-Gly + L-Glutamate (R00494, EC 3.4.19.13). Catalysed by gamma-glutamyltranspeptidase / glutathione hydrolase: ggt2 (NE1331).
* Cys-Gly <=> Glycine + L-Cysteine. Cys-Gly + H2O <=> L-Cysteine + Glycine (R00899, EC 3.4.11.1, 3.4.11.2). Catalysed by leucyl aminopeptidase: NE0441, NE0569; aminopeptidase N: pepN (NE0626).
* Glutathione <=> (5-L-Glutamyl)-L-amino acid. Glutathione + L-Amino acid <=> Cys-Gly + (5-L-Glutamyl)-L-amino acid (R01262, EC 2.3.2.2). Catalysed by gamma-glutamyltranspeptidase / glutathione hydrolase: ggt2.
* Glutathione <=> R-S-Glutathione. RX + Glutathione <=> Halide + R-S-Glutathione (R03522, EC 2.5.1.18). Catalysed by glutathione S-transferase: NE1908, NE1952.
* R-S-Glutathione <=> R-S-Cysteinylglycine. R-S-Glutathione + H2O <=> R-S-Cysteinylglycine + L-Glutamate (R03916, EC 2.3.2.2). Catalysed by gamma-glutamyltranspeptidase / glutathione hydrolase: ggt2.
* R-S-Cysteinylglycine <=> S-Substituted L-cysteine. R-S-Cysteinylglycine + H2O <=> S-Substituted L-cysteine + Glycine (R04951, EC 3.4.11.1, 3.4.11.2). Catalysed by leucyl aminopeptidase: NE0441, NE0569; aminopeptidase N: pepN.
* Glutathione disulfide <=> Glutathione. Hydrogen peroxide + 2 Glutathione <=> Glutathione disulfide + 2 H2O (R00274, EC 1.11.1.9). Catalysed by glutathione peroxidase: NE1206.
* L-Fuculose 1-phosphate <=> Glycerone phosphate. L-Fuculose 1-phosphate <=> Glycerone phosphate + (S)-Lactaldehyde (R02262, EC 4.1.2.17). Catalysed by L-fuculose-phosphate aldolase: NE0048.
* Peptide <=> L-Proline. Peptide + H2O <=> L-Proline + Peptide (R00135, EC 3.4.11.5). Catalysed by proline iminopeptidase: NE2295.
* L-Asparagine <=> L-Aspartate. ATP + L-Aspartate + L-Glutamine + H2O <=> AMP + Diphosphate + L-Asparagine + L-Glutamate (R00578, EC 6.3.5.4). Catalysed by asparagine synthase (glutamine-hydrolysing): asnB (NE1127), NE1795.
* ITP <=> IMP. ITP + H2O <=> IMP + Diphosphate (R00720, EC 3.6.1.66). Catalysed by XTP/dITP diphosphohydrolase: NE0277.
* ITP <=> IDP. ATP + IDP <=> ADP + ITP (R00722, EC 2.7.4.6). Catalysed by nucleoside-diphosphate kinase: ndk.
* Ethanol <=> Acetaldehyde. Ethanol + NADP+ <=> Acetaldehyde + NADPH + H+ (R00746, EC 1.1.1.2). Catalysed by alcohol dehydrogenase (NADP+): NE0820.
* Ethanol <=> Acetaldehyde. Ethanol + NAD+ <=> Acetaldehyde + NADH + H+ (R00754, EC 1.1.1.1). Catalysed by S-(hydroxymethyl)glutathione dehydrogenase / alcohol dehydrogenase: adhC1.
* Sucrose 6'-phosphate <=> UDP-glucose. UDP-glucose + D-Fructose 6-phosphate <=> UDP + Sucrose 6'-phosphate (R00766, EC 2.4.1.14). Catalysed by sucrose-phosphate synthase: sps (NE1213).
* Dolichyl phosphate D-mannose <=> GDP-mannose + Dolichyl phosphate. GDP-mannose + Dolichyl phosphate <=> GDP + Dolichyl phosphate D-mannose (R01009, EC 2.4.1.83). Catalysed by dolichol-phosphate mannosyltransferase: NE1652.
* ADP-ribose <=> D-Ribose 5-phosphate. ADP-ribose + H2O <=> AMP + D-Ribose 5-phosphate (R01054, EC 3.6.1.13, 3.6.1.-). Catalysed by ADP-ribose diphosphatase: NE2470.
* O-Acetyl-L-homoserine <=> L-Homocysteine. O-Acetyl-L-homoserine + Hydrogen sulfide <=> L-Homocysteine + Acetate (R01287, EC 2.5.1.49). Catalysed by O-acetylhomoserine (thiol)-lyase: metY.
* Acyl-[acyl-carrier protein] <=> trans-2,3-Dehydroacyl-[acyl-carrier protein]. Acyl-[acyl-carrier protein] + NADP+ <=> trans-2,3-Dehydroacyl-[acyl-carrier protein] + NADPH + H+ (R01404, EC 1.3.1.10). Catalysed by enoyl-[acyl-carrier protein] reductase I: NE2205.
* Cob(I)alamin <=> Cobamide coenzyme. ATP + Cob(I)alamin <=> Triphosphate + Cobamide coenzyme (R01492, EC 2.5.1.17). Catalysed by cob(I)alamin adenosyltransferase: cobO.
* Deoxycytidine <=> dCMP. dCMP + H2O <=> Deoxycytidine + Orthophosphate (R01664, EC 3.1.3.5). Catalysed by 5'/3'-nucleotidase: surE.
* (R)-S-Lactoylglutathione <=> (R)-Lactate. (R)-S-Lactoylglutathione + H2O <=> Glutathione + (R)-Lactate (R01736, EC 3.1.2.6). Catalysed by hydroxyacylglutathione hydrolase: NE0138.
* O-Acetyl-L-homoserine <=> L-Homoserine. Acetyl-CoA + L-Homoserine <=> CoA + O-Acetyl-L-homoserine (R01776, EC 2.3.1.31). Catalysed by homoserine O-acetyltransferase/O-succinyltransferase: metX.
* O-Acetyl-L-homoserine <=> L-Homocysteine. O-Acetyl-L-homoserine + Thiosulfate + Thioredoxin + H+ <=> L-Homocysteine + Sulfite + Thioredoxin disulfide + Acetate (R02026). Catalysed by O-acetylhomoserine (thiol)-lyase: metY.
* Nicotinamide-beta-riboside <=> Nicotinamide D-ribonucleotide. Nicotinamide D-ribonucleotide + H2O <=> Nicotinamide-beta-riboside + Orthophosphate (R02323, EC 3.1.3.5). Catalysed by 5'/3'-nucleotidase: surE.
* Nicotinamide D-ribonucleotide <=> NAD+. ATP + Nicotinamide D-ribonucleotide <=> Diphosphate + NAD+ (R00137, EC 2.7.7.18). Catalysed by nicotinate-nucleotide adenylyltransferase: nadD.
* Nicotinamide D-ribonucleotide <=> Nicotinate D-ribonucleotide. Nicotinamide D-ribonucleotide + H2O <=> Nicotinate D-ribonucleotide + Ammonia (R02322, EC 3.5.1.42). Catalysed by nicotinamide-nucleotide amidase: ygaD (NE2561).
* Deoxyuridine <=> dUMP. dUMP + H2O <=> Deoxyuridine + Orthophosphate (R02102, EC 3.1.3.5). Catalysed by 5'/3'-nucleotidase: surE.
* (R)-S-Lactoylglutathione <=> Methylglyoxal. (R)-S-Lactoylglutathione <=> Glutathione + Methylglyoxal (R02530, EC 4.4.1.5). Catalysed by lactoylglutathione lyase: gloA (NE1427).
* beta-D-Fructose 6-phosphate <=> alpha-D-Glucose 6-phosphate. alpha-D-Glucose 6-phosphate <=> beta-D-Fructose 6-phosphate (R02740, EC 5.3.1.9). Catalysed by glucose-6-phosphate isomerase: pgi.
* 3-Oxoacyl-[acyl-carrier protein] <=> (3R)-3-Hydroxyacyl-[acyl-carrier protein]. (3R)-3-Hydroxyacyl-[acyl-carrier protein] + NADP+ <=> 3-Oxoacyl-[acyl-carrier protein] + NADPH + H+ (R02767, EC 1.1.1.100). Catalysed by 3-oxoacyl-[acyl-carrier protein] reductase: fabG1.
* (3R)-3-Hydroxyacyl-[acyl-carrier protein] <=> trans-2,3-Dehydroacyl-[acyl-carrier protein]. (3R)-3-Hydroxyacyl-[acyl-carrier protein] <=> trans-2,3-Dehydroacyl-[acyl-carrier protein] + H2O (R10208, EC 4.2.1.59). Catalysed by 3-hydroxyacyl-[acyl-carrier-protein] dehydratase: fabZ.
* UDP-N-acetylmuramoyl-L-alanine <=> UDP-N-acetylmuramoyl-L-alanyl-D-glutamate. ATP + UDP-N-acetylmuramoyl-L-alanine + D-Glutamate <=> ADP + Orthophosphate + UDP-N-acetylmuramoyl-L-alanyl-D-glutamate (R02783, EC 6.3.2.9). Catalysed by UDP-N-acetylmuramoylalanine--D-glutamate ligase: murD (NE0989).
* UDP-N-acetylmuramoyl-L-alanyl-gamma-D-glutamyl-L-lysine <=> UDPMurNAc(oyl-L-Ala-D-gamma-Glu-L-Lys-D-Ala-D-Ala). ATP + UDP-N-acetylmuramoyl-L-alanyl-gamma-D-glutamyl-L-lysine + D-Alanyl-D-alanine <=> ADP + Orthophosphate + UDPMurNAc(oyl-L-Ala-D-gamma-Glu-L-Lys-D-Ala-D-Ala) (R04573, EC 6.3.2.10). Catalysed by UDP-N-acetylmuramoyl-tripeptide--D-alanyl-D-alanine ligase: murF.
* UDPMurNAc(oyl-L-Ala-D-gamma-Glu-L-Lys-D-Ala-D-Ala) <=> MurAc(oyl-L-Ala-D-gamma-Glu-L-Lys-D-Ala-D-Ala)-diphospho-undecaprenol. UDPMurNAc(oyl-L-Ala-D-gamma-Glu-L-Lys-D-Ala-D-Ala) + di-trans,poly-cis-Undecaprenyl phosphate <=> UMP + MurAc(oyl-L-Ala-D-gamma-Glu-L-Lys-D-Ala-D-Ala)-diphospho-undecaprenol (R05629, EC 2.7.8.13). Catalysed by phospho-N-acetylmuramoyl-pentapeptide-transferase: mraY.
* MurAc(oyl-L-Ala-D-gamma-Glu-L-Lys-D-Ala-D-Ala)-diphospho-undecaprenol <=> Undecaprenyl-diphospho-N-acetylmuramoyl-(N-acetylglucosamine)-L-alanyl-gamma-D-glutamyl-L-lysyl-D-alanyl-D-alanine. MurAc(oyl-L-Ala-D-gamma-Glu-L-Lys-D-Ala-D-Ala)-diphospho-undecaprenol + UDP-N-acetyl-alpha-D-glucosamine <=> Undecaprenyl-diphospho-N-acetylmuramoyl-(N-acetylglucosamine)-L-alanyl-gamma-D-glutamyl-L-lysyl-D-alanyl-D-alanine + UDP (R05662, EC 2.4.1.227). Catalysed by UDP-N-acetylglucosamine--N-acetylmuramyl-(pentapeptide) pyrophosphoryl-undecaprenol N-acetylglucosamine transferase: murG.
* XTP <=> Xanthosine 5'-phosphate. XTP + H2O <=> Xanthosine 5'-phosphate + Diphosphate (R02720, EC 3.6.1.66). Catalysed by XTP/dITP diphosphohydrolase: NE0277.
* Pantetheine <=> Pantetheine 4'-phosphate. ATP + Pantetheine <=> ADP + Pantetheine 4'-phosphate (R02971, EC 2.7.1.33). Catalysed by type III pantothenate kinase: birA.
* UDP-N-acetylmuramoyl-L-alanine <=> UDP-N-acetylmuramate. ATP + UDP-N-acetylmuramate + L-Alanine <=> ADP + Orthophosphate + UDP-N-acetylmuramoyl-L-alanine (R03193, EC 6.3.2.8). Catalysed by UDP-N-acetylmuramate--alanine ligase: murC (NE0992).
* 3'-AMP <=> Adenosine. 3'-AMP + H2O <=> Adenosine + Orthophosphate (R01562, EC 3.1.3.6). Catalysed by 5'/3'-nucleotidase: surE.
* 3'-UMP <=> Uridine. 3'-UMP + H2O <=> Uridine + Orthophosphate (R01877, EC 3.1.3.6). Catalysed by 5'/3'-nucleotidase: surE.
* Carbamate <=> Carbamoyl phosphate. ATP + Carbamate <=> ADP + Carbamoyl phosphate (R01395, EC 6.3.5.5). Catalysed by carbamoyl-phosphate synthase large subunit: carB; carbamoyl-phosphate synthase small subunit: carA.
* L-Selenocysteine <=> L-Alanine + Hydrogen selenide. L-Selenocysteine + Reduced acceptor <=> Hydrogen selenide + L-Alanine + Acceptor (R03599, EC 4.4.1.16). Catalysed by cysteine desulfurase / selenocysteine lyase: NE0573, NE1447.
* Hydrogen selenide <=> Selenophosphoric acid. ATP + Hydrogen selenide + H2O <=> AMP + Selenophosphoric acid + Orthophosphate (R03595, EC 2.7.9.3). Catalysed by selenide, water dikinase: selD (NE0733).
* Glutaminyl-tRNA <=> L-Glutamine. ATP + L-Glutamine + tRNA(Gln) <=> AMP + Diphosphate + Glutaminyl-tRNA (R03652, EC 6.1.1.18). Catalysed by glutaminyl-tRNA synthetase: glnS (NE2356), glnS (NE2363).
* 5,6-Dihydroxyindole <=> Indole-5,6-quinone. 2 5,6-Dihydroxyindole + Oxygen <=> 2 Indole-5,6-quinone + 2 H2O (R04884, EC 1.14.18.1). Catalysed by tyrosinase: NE1241.
* Glutaminyl-tRNA <=> L-Glutamyl-tRNA(Gln). Glutaminyl-tRNA + L-Glutamate + Orthophosphate + ADP <=> L-Glutamyl-tRNA(Gln) + L-Glutamine + ATP + H2O (R03905, EC 6.3.5.7). Catalysed by aspartyl-tRNA(Asn)/glutamyl-tRNA(Gln) amidotransferase subunit A: gatA (NE2072); aspartyl-tRNA(Asn)/glutamyl-tRNA(Gln) amidotransferase subunit B: gatB (NE2073); aspartyl-tRNA(Asn)/glutamyl-tRNA(Gln) amidotransferase subunit C: gatC (NE2071).
* 3'-CMP <=> Cytidine. 3'-CMP + H2O <=> Cytidine + Orthophosphate (R02370, EC 3.1.3.6). Catalysed by 5'/3'-nucleotidase: surE.
* 2-Methylbut-2-enoyl-CoA <=> (S)-2-Methylbutanoyl-CoA. (S)-2-Methylbutanoyl-CoA + Acceptor <=> 2-Methylbut-2-enoyl-CoA + Reduced acceptor (R03172, EC 1.3.8.7). Catalysed by acyl-CoA dehydrogenase: fadE1.
* 4-Hydroxyphenylethanol <=> 4-Hydroxyphenylacetaldehyde. 4-Hydroxyphenylethanol + NAD+ <=> 4-Hydroxyphenylacetaldehyde + NADH + H+ (R04304, EC 1.1.1.90). Catalysed by aryl-alcohol dehydrogenase: NE0742.
* L-Selenocystathionine <=> Selenohomocysteine. L-Selenocystathionine + H2O <=> Selenohomocysteine + Ammonia + Pyruvate (R04941, EC 4.4.1.13). Catalysed by cysteine-S-conjugate beta-lyase: PatB.
* Selenohomocysteine <=> L-Selenomethionine. Selenohomocysteine + 5-Methyltetrahydropteroyltri-L-glutamate <=> L-Selenomethionine + Tetrahydropteroyltri-L-glutamate (R09365, EC 2.1.1.13, 2.1.1.14). Catalysed by 5-methyltetrahydrofolate--homocysteine methyltransferase: metH; 5-methyltetrahydropteroyltriglutamate--homocysteine methyltransferase: metE.
* L-Selenomethionine <=> Selenomethionyl-tRNA(Met). ATP + L-Selenomethionine + tRNA(Met) <=> AMP + Diphosphate + Selenomethionyl-tRNA(Met) (R04773, EC 6.1.1.10). Catalysed by methionyl-tRNA synthetase: metG1 (NE0625).
* Guanosine 3'-phosphate <=> Guanosine. Guanosine 3'-phosphate + H2O <=> Guanosine + Orthophosphate (R02148, EC 3.1.3.6). Catalysed by 5'/3'-nucleotidase: surE.
* trans-3-Chloroallyl aldehyde <=> trans-3-Chloro-2-propene-1-ol. trans-3-Chloro-2-propene-1-ol + NAD+ <=> trans-3-Chloroallyl aldehyde + NADH + H+ (R05233, EC 1.1.1.1). Catalysed by S-(hydroxymethyl)glutathione dehydrogenase / alcohol dehydrogenase: adhC1.
* cis-3-Chloroallyl aldehyde <=> cis-3-Chloro-2-propene-1-ol. cis-3-Chloro-2-propene-1-ol + NAD+ <=> cis-3-Chloroallyl aldehyde + NADH + H+ (R05234, EC 1.1.1.1). Catalysed by S-(hydroxymethyl)glutathione dehydrogenase / alcohol dehydrogenase: adhC1.
* 15(S)-HPETE <=> Arachidonate. Arachidonate + Oxygen <=> 15(S)-HPETE (R01593, EC 1.13.11.33). Catalysed by arachidonate 15-lipoxygenase: ALOX5 (NE1239).
* (S)-2-Aminobutanoate <=> 2-Oxobutanoate. (S)-2-Aminobutanoate + 2-Oxoglutarate <=> 2-Oxobutanoate + L-Glutamate (R10991, EC 2.6.1.42). Catalysed by branched-chain amino acid aminotransferase: ilvE.
* (S)-2-Aminobutanoate <=> gamma-L-Glutamyl-L-2-aminobutyrate. ATP + L-Glutamate + (S)-2-Aminobutanoate <=> ADP + Orthophosphate + gamma-L-Glutamyl-L-2-aminobutyrate (R10993, EC 6.3.2.2). Catalysed by glutamate---cysteine ligase: NE1294.
* gamma-L-Glutamyl-L-2-aminobutyrate <=> Ophthalmate. ATP + gamma-L-Glutamyl-L-2-aminobutyrate + Glycine <=> ADP + Orthophosphate + Ophthalmate (R10994, EC 6.3.2.3). Catalysed by glutathione synthase: gshB.
* Acyl-[acyl-carrier protein] <=> Acyl phosphate. Acyl-[acyl-carrier protein] + Orthophosphate <=> Acyl phosphate + Acyl-carrier protein (R12240, EC 2.3.1.274). Catalysed by phosphate acyltransferase: plsX (NE1645).
* Acyl-[acyl-carrier protein] + Malonyl-[acyl-carrier protein] <=> 3-Oxoacyl-[acyl-carrier protein] + CO2 + Acyl-carrier protein (R02768, EC 2.3.1.179). Catalysed by 3-oxoacyl-[acyl-carrier-protein] synthase II: fabF1.

Other genes on the map
* NE0925: Cytochrome c, class IC:Cytochrome c, class I [K00406]
* NE0809: Rieske iron-sulfur protein 2Fe-2S subunit [K00411; EC 7.1.1.8]
* NE0810: Cytochrome b/b6 [K00412]
* petC (NE0811): Cytochrome c1 [K00413]
* NE1467: Fatty acid desaturase, type 2:Fatty acid desaturase, type 1 [K00507; EC 1.14.19.1]
* atpB (NE0200): ATP synthase A subunit [K02108]
* atpF (NE0202): ATP synthase B/B' CF(0) [K02109]
* atpE (NE0201): ATP synthase subunit C [K02110]
* atpA (NE0204): FoF1-type ATP synthase alpha subunit [K02111; EC 7.1.2.2, 7.2.2.1]
* atpD (NE0206): FoF1-type ATP synthase beta subunit [K02112; EC 7.1.2.2, 7.2.2.1]
* atpH (NE0203): ATP synthase, delta (OSCP) subunit [K02113]
* atpC (NE0207): ATP synthase, Delta/Epsilon chain [K02114]
* atpG (NE0205): ATP synthase gamma subunit [K02115]
* ctaG (NE1015): putative cytochrome C oxidase assembly transmembrane protein [K02258]
* coxA2 (NE0683): Cytochrome c oxidase, subunit I [K02274; EC 7.1.1.9]
* coxA (NE1016): Cytochrome c oxidase, subunit I [K02274; EC 7.1.1.9]
* coxB (NE0684): possible cytochrome-c oxidase (EC 1.9.3.1) chain II [K02275; EC 7.1.1.9]
* coxB (NE1017): coxB; cytochrome C oxidase polypeptide II precursor (cytochrome AA3 subunit 2) transmembrane protein [K02275; EC 7.1.1.9]
* coxC (NE1013): Cytochrome c oxidase, subunit III [K02276; EC 7.1.1.9]
* NE1682: possible transmembrane protein [K02847; EC 2.4.99.26]
* ftsI (NE0985): Penicillin binding protein transpeptidase domain [K03587; EC 3.4.16.4]
* mtgA (NE1628): Glycosyltransferase family 51 [K03814; EC 2.4.99.28]
* NE2216: FAD-dependent pyridine nucleotide-disulphide oxidoreductase [K03885; EC 1.6.5.9]
* mrcA (NE2317): mrcA; penicillin-binding 1 (peptidoglycan synthetase) transmembrane protein [K05366; EC 2.4.99.28, 3.4.16.4]
* NE2067: Penicillin binding protein transpeptidase domain [K05515; EC 3.4.16.4]
* dac (NE1485): D-alanyl-D-alanine carboxypeptidase 1 (S11) family [K07258; EC 3.4.16.4]
* NE0053: D-Ala-D-Ala carboxypeptidase 3 (S13) family [K07259; EC 3.4.16.4, 3.4.21.-]
* cyt_c552 (NE0102): Cytochrome c-552 precursor [K08738]
* NE1720: Cytochrome c, class I [K08906]
* NE1657: ceramide reductase [K28561; EC 1.-.-.-]

Modules complete in this genome
* Valine/isoleucine biosynthesis, pyruvate => valine / 2-oxobutanoate => isoleucine (M00019)
* Serine biosynthesis, glycerate-3P => serine (M00020)
* Shikimate pathway, phosphoenolpyruvate + erythrose-4P => chorismate (M00022)
* Tryptophan biosynthesis, chorismate => tryptophan (M00023)
* Tetrahydrofolate biosynthesis, GTP => THF (M00126)
* Histidine biosynthesis, PRPP => histidine (M00026)
* Ornithine biosynthesis, glutamate => ornithine (M00028)
* Formaldehyde assimilation, serine pathway (M00346)
* De novo purine biosynthesis, PRPP + glutamine => IMP (M00048)
* Adenine ribonucleotide biosynthesis, IMP => ADP,ATP (M00049)
* Guanine ribonucleotide biosynthesis, IMP => GDP,GTP (M00050)
* Pyrimidine ribonucleotide biosynthesis, UMP => UDP/UTP,CDP/CTP (M00052)
* Deoxyribonucleotide biosynthesis, ADP/GDP/CDP/UDP => dATP/dGTP/dCTP/dUTP (M00053)
* beta-Oxidation, acyl-CoA synthesis (M00086)
* NADH:quinone oxidoreductase, prokaryotes (M00144)
* Succinate dehydrogenase, prokaryotes (M00149)
* Citrate cycle, first carbon oxidation, oxaloacetate => 2-oxoglutarate (M00010)
* Citrate cycle, second carbon oxidation, 2-oxoglutarate => oxaloacetate (M00011)
* Glycolysis, core module involving three-carbon compounds (M00002)
* Pentose phosphate pathway (Pentose phosphate cycle) (M00004)
* PRPP biosynthesis, ribose-5P => PRPP (M00005)
* Pentose phosphate pathway, oxidative phase, glucose-6P => ribulose-5P (M00006)
* Glycolysis (Embden-Meyerhof pathway), glucose => pyruvate (M00001)
* NAD biosynthesis, aspartate => quinolinate => NAD (M00115)
* Ubiquinone biosynthesis, prokaryotes, chorismate (+ polyprenyl-PP) => ubiquinol (M00117)
* Glutathione biosynthesis, glutamate => glutathione (M00118)
* Pentose phosphate pathway, non-oxidative phase, fructose-6P => ribose-5P (M00007)
* Citrate cycle (TCA cycle, Krebs cycle) (M00009)
* Proline biosynthesis, glutamate => proline (M00015)
* Lysine biosynthesis, succinyl-DAP pathway, aspartate => lysine (M00016)
* Threonine biosynthesis, aspartate => homoserine => threonine (M00018)
* Coenzyme A biosynthesis, pantothenate => CoA (M00120)
* Heme biosynthesis, plants and bacteria, glutamate => heme (M00121)
* Biotin biosynthesis, pimeloyl-ACP/CoA => biotin (M00123)
* Nitrification, ammonia => nitrite (M00528)
* Cytochrome bc1 complex respiratory unit (M00151)
* Cytochrome c oxidase, prokaryotes (M00155)
* UDP-Glc biosynthesis, Glc => UDP-Glc (M00549)
* Glycine cleavage system (M00621)
* Isoleucine biosynthesis, threonine => 2-oxobutanoate => isoleucine (M00570)
* Pimeloyl-ACP biosynthesis, BioC-BioH pathway, malonyl-ACP => pimeloyl-ACP (M00572)
* F-type ATPase, prokaryotes and chloroplasts (M00157)
* Phosphate acetyltransferase-acetate kinase pathway, acetyl-CoA => acetate (M00579)
* Leucine biosynthesis, 2-oxoisovalerate => 2-oxoisocaproate (M00432)
* Fatty acid biosynthesis, initiation (M00082)
* Fatty acid biosynthesis, elongation (M00083)
* CAM (Crassulacean acid metabolism), dark (M00168)
* Pyruvate oxidation, pyruvate => acetyl-CoA (M00307)
* Phosphatidylethanolamine (PE) biosynthesis, PA => PS => PE (M00093)
* Reductive pentose phosphate cycle (Calvin cycle) (M00165)
* Arginine biosynthesis, ornithine => arginine (M00844)
* Siroheme biosynthesis, glutamyl-tRNA => siroheme (M00846)
* dTDP-L-Rha biosynthesis, Glc-1P => dTDP-L-Rha (M00793)
* Glycogen biosynthesis, glucose-1P => glycogen/starch (M00854)
* Lipoic acid biosynthesis, plants and bacteria, octanoyl-ACP => dihydrolipoyl-E2/H (M00881)
* Pyrimidine deoxyribonucleotide biosynthesis, UDP => dTTP (M00938)
* UDP-GlcNAc biosynthesis, prokaryotes, Fru-6P => UDP-GlcNAc (M00909)
* UDP-MurNAc biosynthesis, Fru-6P => UDP-MurNAc (M00995)
* PreQ1 biosynthesis, GTP => 7-Aminomethyl-7-deazaguanine (M00988)
* UDP-GlcA/GalA biosynthesis, UDP-Glc => UDP-GlcA => UDP-GalA (M00999)
* UDP-QuiNAc biosynthesis, UDP-GlcNAc => UDP-QuiNAc (M01009)
* UDP-MurNAc biosynthesis, anhMurNAc => UDP-MurNAc (M00996)
* GDP-Man biosynthesis, Fru-6P => GDP-Man (M01000)

Related pathways
* Glycolysis / Gluconeogenesis; Citrate cycle (TCA cycle); Pentose phosphate pathway; Pentose and glucuronate interconversions; Fructose and mannose metabolism; Galactose metabolism; Ascorbate and aldarate metabolism; Fatty acid biosynthesis; Fatty acid degradation; Ubiquinone and other terpenoid-quinone biosynthesis; Oxidative phosphorylation; Arginine biosynthesis; Purine metabolism; Pyrimidine metabolism; Alanine, aspartate and glutamate metabolism; Glycine, serine and threonine metabolism; Monobactam biosynthesis; Cysteine and methionine metabolism; Valine, leucine and isoleucine degradation; Valine, leucine and isoleucine biosynthesis; Lysine biosynthesis; Lysine degradation; Arginine and proline metabolism; Carbapenem biosynthesis; Histidine metabolism; Tyrosine metabolism; Phenylalanine metabolism; Benzoate degradation; Tryptophan metabolism; Phenylalanine, tyrosine and tryptophan biosynthesis; Novobiocin biosynthesis; Taurine and hypotaurine metabolism; Selenocompound metabolism; Cyanoamino acid metabolism; D-Amino acid metabolism; Glutathione metabolism; Starch and sucrose metabolism; Amino sugar and nucleotide sugar metabolism; Streptomycin biosynthesis; Polyketide sugar unit biosynthesis; Acarbose and validamycin biosynthesis; Lipopolysaccharide biosynthesis; O-Antigen nucleotide sugar biosynthesis; Exopolysaccharide biosynthesis; Peptidoglycan biosynthesis; Teichoic acid biosynthesis; Glycerolipid metabolism; Inositol phosphate metabolism; Glycerophospholipid metabolism; alpha-Linolenic acid metabolism; Pyruvate metabolism; Xylene degradation; Toluene degradation; Chloroalkane and chloroalkene degradation; Naphthalene degradation; Glyoxylate and dicarboxylate metabolism; Nitrotoluene degradation; Propanoate metabolism; Butanoate metabolism; C5-Branched dibasic acid metabolism; One carbon pool by folate; Methane metabolism; Carbon fixation by Calvin cycle; Other carbon fixation pathways; Thiamine metabolism; Riboflavin metabolism; Vitamin B6 metabolism; Nicotinate and nicotinamide metabolism; Pantothenate and CoA biosynthesis; Biotin metabolism; Lipoic acid metabolism; Folate biosynthesis; Porphyrin metabolism; Terpenoid backbone biosynthesis; Carotenoid biosynthesis; Pinene, camphor and geraniol degradation; Sesquiterpenoid and triterpenoid biosynthesis; Nitrogen metabolism; Sulfur metabolism; Biosynthesis of various plant secondary metabolites; Biosynthesis of unsaturated fatty acids
